Cofactor and Prosthetic Group Biosynthesis in Escherichia coli (genome 562.13783) (part 2 of 2)
Subsystem of BiGGr 562_13783, a genome-scale metabolic model of Escherichia coli (genome 562.13783). It holds 221 reactions and 187 genes.
The model file names no subsystems; reactions are grouped by the subsystem or pathway that their identifiers have in BiGG, VMH, KEGG or MetaCyc, so a group may be only a fragment of its pathway.

110. pyridoxine 5'-phosphate oxidase (anaerboic
   NAD(1-) + pyridoxine 5'-phosphate(2-) -> hydron + NADH(2-) + pyridoxal 5'-phosphate(2-)  (cytosol)

111. 1,4-dihydroxy-2-naphthoate octaprenyltransferase, EC 2.5.1.74
   1,4-dihydroxy-2-naphthoate + hydron + all-trans-octaprenyl diphosphate(3-) -> 2-demethylmenaquinol-8 + CO2 + diphosphate(3-)  (cytosol)
   Genes: JHIPOGAN_01365

112. S-adenosylmethione:2-demthylmenaquinole methyltransferase (menaquinone 8), EC 2.1.1.163
   2-demethylmenaquinol-8 + (S)-S-adenosyl-L-methionine -> S-adenosyl-L-homocysteine zwitterion + hydron + menaquinol-8  (cytosol)
   Genes: JHIPOGAN_01467

113. FAD reductase
   FAD + hydron + NADPH(4-) -> FADH2(2-) + NADP(3-)  (cytosol)
   Genes: JHIPOGAN_02631 and JHIPOGAN_02632

114. ISC [4Fe-4S] Reduction
   IscU with two bound [2Fe-2S] clusters + FADH2(2-) + 2 hydron -> FAD + IscU with bound [4Fe-4S] cluster  (cytosol)
   Genes: JHIPOGAN_04755

115. ISC [4Fe-4S] Transfer
   IscU with bound [4Fe-4S] cluster + 4 hydron -> tetra-mu3-sulfido-tetrairon(2+) + IscU scaffold protein  (cytosol)
   Genes: JHIPOGAN_04755 and JHIPOGAN_04754

116. Iron-sulfur cluster damage (peroxide, spontaneous)
   2 tetra-mu3-sulfido-tetrairon(2+) + hydrogen peroxide + 2 hydron -> 2 [3Fe-4S] damaged iron-sulfur cluster + 2 iron(3+) + 2 H2O  (cytosol)
   Genes: none (spontaneous)

117. Iron-sulfur cluster repair
   [3Fe-4S] damaged iron-sulfur cluster + iron(2+) -> tetra-mu3-sulfido-tetrairon(2+)  (cytosol)
   Genes: JHIPOGAN_00990

118. Iron-sulfur cluster damage (nitrous oxide, spontaneous)
   2 tetra-mu3-sulfido-tetrairon(2+) + 2 hydron + 2 nitric oxide -> 2 [3Fe-4S] damaged iron-sulfur cluster + 2 iron(3+) + H2O + dinitrogen oxide  (cytosol)
   Genes: none (spontaneous)

119. ISC [2Fe-2S] regeneration
   [2Fe-1S] desulfurated iron-sulfur cluster + IscS with bound sulfur + IscU scaffold protein -> IscS sulfur acceptor protein + IscU with bound [2Fe-2S] cluster + 4 hydron  (cytosol)
   Genes: JHIPOGAN_04755 and JHIPOGAN_04756

120. ISC [2Fe-2S] Transfer
   IscU with bound [2Fe-2S] cluster + 4 hydron -> di-mu-sulfido-diiron(2+) + IscU scaffold protein  (cytosol)
   Genes: JHIPOGAN_04755 and JHIPOGAN_04754

121. ISC [2Fe-2S] Synthesis II
   2 IscS with bound sulfur + IscU with bound [2Fe-2S] cluster + FADH2(2-) + 2 iron(2+) -> FAD + 2 IscS sulfur acceptor protein + IscU with two bound [2Fe-2S] clusters + 6 hydron  (cytosol)
   Genes: JHIPOGAN_04756 and JHIPOGAN_04755

122. 3-Oxo-glutaryl-[ACP] methyl ester synthase
   Malonyl-[acyl-carrier protein] + hydron + malonyl-CoA methyl ester(4-) -> 3-Oxo-glutaryl-[acyl-carrier protein] methyl ester + CO2 + coenzyme A(4-)  (cytosol)
   Genes: JHIPOGAN_02905

123. 3-Oxo-glutaryl-[ACP] methyl ester reductase
   3-Oxo-glutaryl-[acyl-carrier protein] methyl ester + hydron + NADPH(4-) -> 3-Hydroxyglutaryl-[acyl-carrier protein] methyl ester + NADP(3-)  (cytosol)
   Genes: JHIPOGAN_02907

124. 3-Oxo-glutaryl-[ACP] methyl ester dehydratase
   3-Hydroxyglutaryl-[acyl-carrier protein] methyl ester -> Enoylglutaryl-[acyl-carrier protein] methyl ester + H2O  (cytosol)
   Genes: JHIPOGAN_00636

125. Enoylglutaryl-[ACP] methyl ester reductase
   Enoylglutaryl-[acyl-carrier protein] methyl ester + hydron + NADPH(4-) -> Glutaryl-[acyl-carrier protein] methyl ester + NADP(3-)  (cytosol)
   Genes: JHIPOGAN_03173

126. 3-Oxo-pimeloyl-[ACP] methyl ester synthase
   Glutaryl-[acyl-carrier protein] methyl ester + Malonyl-[acyl-carrier protein] + hydron -> Acyl carrier protein + 3-Oxo-pimeloyl-[acyl-carrier protein] methyl ester + CO2  (cytosol)
   Genes: JHIPOGAN_04484

127. 3-Oxo-pimeloyl-[ACP] methyl ester reductase
   3-Oxo-pimeloyl-[acyl-carrier protein] methyl ester + hydron + NADPH(4-) -> 3-Hydroxypimeloyl-[acyl-carrier protein] methyl ester + NADP(3-)  (cytosol)
   Genes: JHIPOGAN_02907

128. 3-Oxo-pimeloyl-[ACP] methyl ester dehydratase
   3-Hydroxypimeloyl-[acyl-carrier protein] methyl ester -> Enoylpimeloyl-[acyl-carrier protein] methyl ester + H2O  (cytosol)
   Genes: JHIPOGAN_00636

129. Enoylpimeloyl-[ACP] methyl ester reductase
   Enoylpimeloyl-[acyl-carrier protein] methyl ester + hydron + NADPH(4-) -> Pimeloyl-[acyl-carrier protein] methyl ester + NADP(3-)  (cytosol)
   Genes: JHIPOGAN_03173

130. Pimeloyl-[ACP] methyl ester esterase
   Pimeloyl-[acyl-carrier protein] methyl ester + H2O -> Pimeloyl-[acyl-carrier protein] + methanol  (cytosol)
   Genes: JHIPOGAN_01913

131. 8-amino-7-oxononanoate synthase
   Pimeloyl-[acyl-carrier protein] + L-alanine -> (8S)-8-amino-7-oxononanoic acid zwitterion + Acyl carrier protein + CO2  (cytosol)
   Genes: JHIPOGAN_05195

132. adenosylmethionine-8-amino-7-oxononanoate transaminase, EC 2.6.1.62
   (8S)-8-amino-7-oxononanoic acid zwitterion + (S)-S-adenosyl-L-methionine <-> S-adenosyl-4-methylthio-2-oxobutanoate + (7R,8S)-7,8-diammoniononanoate  (cytosol)
   Genes: JHIPOGAN_05197

133. dethiobiotin synthase, EC 6.3.3.3
   ATP(4-) + CO2 + (7R,8S)-7,8-diammoniononanoate -> ADP(3-) + (4R,5S)-dethiobiotin(1-) + 3 hydron + phosphate  (cytosol)
   Genes: JHIPOGAN_05193

134. 7-cyano-7-deazaguanine reductase, EC 1.7.1.13
   3 hydron + 2 NADPH(4-) + 7-cyano-7-deazaguanine -> 2 NADP(3-) + 7-ammoniomethyl-7-deazaguanine  (cytosol)
   Genes: JHIPOGAN_01040

135. 7-deaza-7-carboxyguanine synthase, EC 4.3.99.3
   5,6,7,8-tetrahydropterin-6-carboxylate + hydron -> 7-carboxylato-7-deazaguanine + ammonium  (cytosol)

136. 7-cyano-7-carbaguanine synthase, EC 6.3.4.20
   ATP(4-) + 7-carboxylato-7-deazaguanine + ammonium -> ADP(3-) + H2O + hydron + phosphate + 7-cyano-7-deazaguanine  (cytosol)
   Genes: JHIPOGAN_00391

137. Dihydromonapterin reductase
   7,8-dihydromonapterin + hydron + NADPH(4-) -> NADP(3-) + tetrahydromonapterin  (cytosol)
   Genes: JHIPOGAN_03588

138. Lipoyl(octanoyl) transferase
   Octanoyl-ACP (n-C8:0ACP) + hydron -> Acyl carrier protein + Octanoate (protein bound)  (cytosol)
   Genes: JHIPOGAN_00174

139. 2-succinyl-5-enolpyruvyl-6-hydroxy-3-cyclohexene-1-carboxylate synthase, EC 2.2.1.9
   2-oxoglutarate(2-) + hydron + isochorismate(2-) -> (1R,2S,5S,6S)-2-(3-carboxylatopropanoyl)-5-[(1-carboxylatovinyl)oxy]-6-hydroxycyclohex-3-ene-1-carboxylate + CO2  (cytosol)
   Genes: JHIPOGAN_04428

140. 2-succinyl-6-hydroxy-2,4-cyclohexadiene 1-carboxylate synthase, EC 4.2.99.20
   (1R,2S,5S,6S)-2-(3-carboxylatopropanoyl)-5-[(1-carboxylatovinyl)oxy]-6-hydroxycyclohex-3-ene-1-carboxylate -> (1R,6R)-2-(3-carboxylatopropanoyl)-6-hydroxycyclohexa-2,4-diene-1-carboxylate + pyruvate  (cytosol)
   Genes: JHIPOGAN_04427

141. O-succinylbenzoate-CoA synthase, EC 4.2.1.113
   (1R,6R)-2-(3-carboxylatopropanoyl)-6-hydroxycyclohexa-2,4-diene-1-carboxylate -> H2O + 2-succinatobenzoate  (cytosol)
   Genes: JHIPOGAN_04425

142. o-succinylbenzoate-CoA ligase, EC 6.2.1.26
   ATP(4-) + coenzyme A(4-) + 2-succinatobenzoate -> adenosine 5'-monophosphate(2-) + diphosphate(3-) + 4-(2-carboxyphenyl)-4-oxobutanoyl-CoA(5-)  (cytosol)
   Genes: JHIPOGAN_04424

143. 1,4-dihydroxy-2-napthoyl-CoA synthase
   hydron + 4-(2-carboxyphenyl)-4-oxobutanoyl-CoA(5-) -> 1,4-dihydroxy-2-naphthoyl-CoA(4-) + H2O  (cytosol)
   Genes: JHIPOGAN_04426

144. 1,4-dihydroxy-2-napthoyl-CoA thioesterase
   1,4-dihydroxy-2-naphthoyl-CoA(4-) + H2O -> coenzyme A(4-) + 1,4-dihydroxy-2-naphthoate + hydron  (cytosol)
   Genes: JHIPOGAN_03670

145. Thiazole phosphate synthesis
   IscS with bound sulfur + ATP(4-) + dehydroglycinate + 1-deoxy-D-xylulose 5-phosphate(2-) + hydron + NADPH(4-) -> 4-methyl-5-(2-phosphonatooxyethyl)thiazole(2-) + IscS sulfur acceptor protein + adenosine 5'-monophosphate(2-) + CO2 + 2 H2O + NADP(3-) + diphosphate(3-)  (cytosol)
   Genes: JHIPOGAN_00415 and JHIPOGAN_01300 and JHIPOGAN_04756 and JHIPOGAN_01297 and JHIPOGAN_01298

146. 2-Octaprenyl-3-methyl-6-methoxy-1,4-benzoquinol hydroxylase (NADPHl)
   5-methoxy-2-methyl-3-octaprenylhydroquinone + hydron + NADPH(4-) + dioxygen -> 3-demethylubiquinol-8 + H2O + NADP(3-)  (cytosol)
   Genes: JHIPOGAN_00142

147. 2-Octaprenylphenol hydroxylase (NADPH)
   2-octaprenylphenol + hydron + NADPH(4-) + dioxygen -> 3-(all-trans-octaprenyl)benzene-1,2-diol + H2O + NADP(3-)  (cytosol)
   Genes: JHIPOGAN_02450

148. Octanoate non-lipoylated apo domain ligase
   ATP(4-) + hydron + octanoate -> Octanoate (protein bound) + adenosine 5'-monophosphate(2-) + diphosphate(3-)  (cytosol)
   Genes: JHIPOGAN_00826

149. alanine transaminase
   L-alanine + pyridoxal 5'-phosphate(2-) -> pyridoxamine 5'-phosphate(1-) + pyruvate  (cytosol)
   Genes: JHIPOGAN_05098 or JHIPOGAN_04778

150. pyridoxamine 5'-phosphate oxidase, EC 1.4.3.5
   H2O + dioxygen + pyridoxamine 5'-phosphate(1-) -> hydrogen peroxide + ammonium + pyridoxal 5'-phosphate(2-)  (cytosol)
   Genes: JHIPOGAN_03621

151. D-alanine transaminase
   D-alanine + pyridoxal 5'-phosphate(2-) -> pyridoxamine 5'-phosphate(1-) + pyruvate  (cytosol)
   Genes: JHIPOGAN_04778 or JHIPOGAN_05098

152. hypothetical enyme, EC 3.1.3.74
   H2O + pyridoxamine 5'-phosphate(1-) -> phosphate + pyridoxaminium(1+)  (cytosol)

153. pyridoxamine kinase
   ATP(4-) + pyridoxaminium(1+) -> ADP(3-) + hydron + pyridoxamine 5'-phosphate(1-)  (cytosol)
   Genes: JHIPOGAN_04628

154. Pyridoxal 5-phosphate phosphatase, EC 3.1.3.74
   H2O + pyridoxal 5'-phosphate(2-) -> phosphate + pyridoxal  (cytosol)
   Genes: JHIPOGAN_00389 or JHIPOGAN_01474 or JHIPOGAN_00038 or JHIPOGAN_00133

155. pyridoxal kinase
   ATP(4-) + pyridoxal -> ADP(3-) + hydron + pyridoxal 5'-phosphate(2-)  (cytosol)
   Genes: JHIPOGAN_04628 or JHIPOGAN_03619

156. 4-amino-2-methyl-5-phosphomethylpyrimidine synthetase
   5-amino-1-(5-phospho-D-ribosyl)imidazole + H2O + NAD(1-) -> 4-amino-2-methyl-5-phosphonatooxymethylpyrimidine(2-) + 2 formate + 3 hydron + NADH(2-)  (cytosol)
   Genes: JHIPOGAN_01295

157. phosphomethylpyrimidine kinase, EC 2.7.4.7
   4-amino-2-methyl-5-phosphonatooxymethylpyrimidine(2-) + ATP(4-) -> 4-amino-2-methyl-5-diphosphonatooxymethylpyrimidine(3-) + ADP(3-)  (cytosol)
   Genes: JHIPOGAN_04276

158. 2-Methyl-4-amino-5-hydroxymethylpyrimidine diphosphatase
   4-amino-2-methyl-5-diphosphonatooxymethylpyrimidine(3-) + H2O -> 4-amino-2-methyl-5-phosphonatooxymethylpyrimidine(2-) + hydron + phosphate  (cytosol)
   Genes: JHIPOGAN_00389 or JHIPOGAN_03022

159. Pyridoxine 5-phosphate phosphatase, EC 3.1.3.74
   H2O + pyridoxine 5'-phosphate(2-) -> phosphate + pyridoxine  (cytosol)
   Genes: JHIPOGAN_00038

160. pyridoxine kinase, EC 2.7.1.35
   ATP(4-) + pyridoxine -> ADP(3-) + hydron + pyridoxine 5'-phosphate(2-)  (cytosol)
   Genes: JHIPOGAN_04628

161. pyridoxine 5'-phosphate oxidase, EC 1.4.3.5
   dioxygen + pyridoxine 5'-phosphate(2-) -> hydrogen peroxide + pyridoxal 5'-phosphate(2-)  (cytosol)
   Genes: JHIPOGAN_03621

162. O-Phospho-4-hydroxy-L-threonine:2-oxoglutarate aminotransferase, EC 2.6.1.52
   L-glutamate(1-) + (R)-3-hydroxy-2-oxo-4-(phosphonatoooxy)butanoate <-> 2-oxoglutarate(2-) + 4-(phosphonatooxy)-L-threonine(2-)  (cytosol)
   Genes: JHIPOGAN_05061

163. nicotinamidase, EC 3.5.1.19
   H2O + nicotinamide -> nicotinate + ammonium  (cytosol)
   Genes: JHIPOGAN_03798

164. nicotinic acid mononucleotide pyrophosphorylase, EC 6.3.4.21
   ATP(4-) + H2O + nicotinate + 5-O-phosphonato-alpha-D-ribofuranosyl diphosphate(5-) -> ADP(3-) + nicotinate D-ribonucleotide(2-) + phosphate + diphosphate(3-)  (cytosol)
   Genes: JHIPOGAN_05035

165. pantothenate kinase, EC 2.7.1.33
   ATP(4-) + (R)-pantothenate -> (R)-4'-phosphonatopantothenate(3-) + ADP(3-) + hydron  (cytosol)
   Genes: JHIPOGAN_01314

166. phosphopantothenate-cysteine ligase
   (R)-4'-phosphonatopantothenate(3-) + CTP(4-) + L-cysteine zwitterion -> N-[(R)-4-phosphonatopantothenoyl]-L-cysteinate(3-) + cytidine 5'-monophosphate(2-) + hydron + diphosphate(3-)  (cytosol)
   Genes: JHIPOGAN_01663

167. SUF Cysteine desulfuration
   SufSE sulfur acceptor complex + L-cysteine zwitterion -> SufSE with bound sulfur + L-alanine  (cytosol)
   Genes: JHIPOGAN_03664 and JHIPOGAN_03663

168. thiazole phosphate synthesis
   ATP(4-) + L-cysteine zwitterion + 1-deoxy-D-xylulose 5-phosphate(2-) + L-tyrosine -> p-hydroxybenzyl alcohol + 4-methyl-5-(2-phosphonatooxyethyl)thiazole(2-) + L-alanine + adenosine 5'-monophosphate(2-) + CO2 + H2O + hydron + diphosphate(3-)  (cytosol)
   Genes: JHIPOGAN_02198

169. triphosphoribosyl-dephospho-CoA synthase, EC 2.4.2.52
   ATP(4-) + 3'-dephospho-CoA(2-) -> 2'-(5-triphosphoribosyl)-3'-dephospho-CoA(6-) + adenine  (cytosol)
   Genes: JHIPOGAN_00190

170. thiamine-phosphate kinase, EC 2.7.4.16
   ATP(4-) + thiamine(1+) monophosphate(2-) -> ADP(3-) + thiamine(1+) diphosphate(3-)  (cytosol)
   Genes: JHIPOGAN_00421

171. thiamin pyrophosphatase, EC 3.6.1, 3.6.1.-, 3.6.1.15
   H2O + thiamine(1+) diphosphate(3-) -> hydron + phosphate + thiamine(1+) monophosphate(2-)  (cytosol)
   Genes: JHIPOGAN_03022

172. hydroxymethylpyrimidine kinase (ATP), EC 2.7.1.49
   4-amino-5-hydroxymethyl-2-methylpyrimidine + ATP(4-) -> 4-amino-2-methyl-5-phosphonatooxymethylpyrimidine(2-) + ADP(3-) + hydron  (cytosol)
   Genes: JHIPOGAN_04276 or JHIPOGAN_04628

173. isochorismate synthase, EC 5.4.4.2
   chorismate(2-) <-> isochorismate(2-)  (cytosol)
   Genes: JHIPOGAN_04429

174. isochorismatase, EC 3.3.2.1
   H2O + isochorismate(2-) -> 2,3-dihydroxy-2,3-dihydrobenzoate + pyruvate  (cytosol)
   Genes: JHIPOGAN_00209

175. isochorismate synthase
   chorismate(2-) -> isochorismate(2-)  (cytosol)
   Genes: JHIPOGAN_00211

176. 4-amino-4-deoxychorismate synthase, EC 2.6.1.85
   chorismate(2-) + L-glutamine -> 4-amino-4-deoxychorismate(1-) + L-glutamate(1-)  (cytosol)
   Genes: JHIPOGAN_03835 and JHIPOGAN_01964

177. 4-aminobenzoate synthase, EC 4.1.3.38
   4-amino-4-deoxychorismate(1-) -> 4-aminobenzoate + hydron + pyruvate  (cytosol)
   Genes: JHIPOGAN_02910 or JHIPOGAN_01244

178. dihydropteroate synthase, EC 2.5.1.15
   (2-amino-4-hydroxy-7,8-dihydropteridin-6-yl)methyl diphosphate(3-) + 4-aminobenzoate -> 7,8-dihydropteroate + diphosphate(3-)  (cytosol)
   Genes: JHIPOGAN_02125

179. dihydrofolate synthase, EC 6.3.2.12, 6.3.2.17
   ATP(4-) + 7,8-dihydropteroate + L-glutamate(1-) -> ADP(3-) + dihydrofolate(2-) + hydron + phosphate  (cytosol)
   Genes: JHIPOGAN_04476

180. p-aminobenzoyl-glutamate hydrolase
   N-(4-aminobenzoyl)-L-glutamate + H2O <-> 4-aminobenzoate + L-glutamate(1-)  (cytosol)
   Genes: JHIPOGAN_03223 and JHIPOGAN_03224

181. gamma-glutamylcysteine synthetase, EC 6.3.2.2
   ATP(4-) + L-cysteine zwitterion + L-glutamate(1-) -> ADP(3-) + L-gamma-glutamyl-L-cysteinate(1-) + hydron + phosphate  (cytosol)
   Genes: JHIPOGAN_02716

182. glutathione synthetase, EC 6.3.2.3
   ATP(4-) + L-gamma-glutamyl-L-cysteinate(1-) + glycine -> ADP(3-) + glutathionate(1-) + hydron + phosphate  (cytosol)
   Genes: JHIPOGAN_02398

183. hydroxyethylthiazole kinase
   5-(2-hydroxyethyl)-4-methylthiazole + ATP(4-) -> 4-methyl-5-(2-phosphonatooxyethyl)thiazole(2-) + ADP(3-) + hydron  (cytosol)
   Genes: JHIPOGAN_04277

184. NAD synthase (nh3), EC 6.3.1.5, 6.3.5.1
   ATP(4-) + deamido-NAD(2-) + ammonium -> adenosine 5'-monophosphate(2-) + hydron + NAD(1-) + diphosphate(3-)  (cytosol)
   Genes: JHIPOGAN_03770

185. 1-Deoxy-D-xylulose kinase, EC 2.7.1
   ATP(4-) + 1-deoxy-D-xylulose -> ADP(3-) + 1-deoxy-D-xylulose 5-phosphate(2-) + hydron  (cytosol)
   Genes: JHIPOGAN_01737

186. 3-methyl-2-oxobutanoate hydroxymethyltransferase, EC 2.1.2.11
   3-methyl-2-oxobutanoate + H2O + (6R)-5,10-methylenetetrahydrofolate(2-) -> 2-dehydropantoate + (6S)-5,6,7,8-tetrahydrofolate(2-)  (cytosol)
   Genes: JHIPOGAN_00681

187. thiamine kinase, EC 2.7.1.89
   ATP(4-) + thiamine(1+) -> ADP(3-) + hydron + thiamine(1+) monophosphate(2-)  (cytosol)
   Genes: JHIPOGAN_02920

188. Chorismate pyruvate lyase, EC 4.1.3.40
   chorismate(2-) -> 4-hydroxybenzoate + pyruvate  (cytosol)
   Genes: JHIPOGAN_01244 or JHIPOGAN_02910

189. L-aspartate oxidase
   L-aspartate(1-) + ubiquinone-8 -> hydron + iminoaspartate + ubiquinol-8  (cytosol)
   Genes: JHIPOGAN_04801

190. quinolinate synthase, EC 2.5.1.72
   glycerone phosphate(2-) + iminoaspartate -> 2 H2O + phosphate + quinolinate(2-)  (cytosol)
   Genes: JHIPOGAN_00054

191. L-aspartate oxidase, EC 1.5.99
   L-aspartate(1-) + fumarate(2-) -> hydron + iminoaspartate + succinate(2-)  (cytosol)
   Genes: JHIPOGAN_04801

192. L-aspartate oxidase
   L-aspartate(1-) + menaquinone-8 -> hydron + iminoaspartate + menaquinol-8  (cytosol)
   Genes: JHIPOGAN_04801

193. L-aspartate oxidase, EC 1.4.3.16
   L-aspartate(1-) + dioxygen -> hydrogen peroxide + hydron + iminoaspartate  (cytosol)
   Genes: JHIPOGAN_04801

194. 2,3-dihydroxybenzoylserine hydrolase
   N-(2,3-dihydroxybenzoyl)-L-serinate + H2O -> 2,3-dihydroxybenzoate + L-serine  (cytosol)

195. glutathione hydralase (periplasmic), EC 3.4.19, 3.4.19.13
   glutathionate(1-) + H2O -> L-cysteinylglycine zwitterion + L-glutamate(1-)  (periplasm)
   Genes: JHIPOGAN_01877

196. Malonyl-CoA methyltransferase
   (S)-S-adenosyl-L-methionine + malonyl-CoA(5-) -> S-adenosyl-L-homocysteine zwitterion + malonyl-CoA methyl ester(4-)  (cytosol)
   Genes: JHIPOGAN_05194

197. Lipoate-ATP adenylate transferase
   ATP(4-) + (R)-lipoic acid -> Lipoyl-AMP + diphosphate(3-)  (cytosol)
   Genes: JHIPOGAN_00826

198. Lipoyl-adenylate protein ligase
   Lipoyl-AMP -> Lipoate (protein bound) + adenosine 5'-monophosphate(2-)  (cytosol)
   Genes: JHIPOGAN_00826

199. tyrosine lyase, EC 4.1.99.19
   (S)-S-adenosyl-L-methionine + NADPH(4-) + L-tyrosine -> 5'-deoxyadenosine + dehydroglycinate + hydron + L-methionine + NADP(3-) + p-cresol  (cytosol)
   Genes: JHIPOGAN_01299

200. carboxy-S-adenosyl-L-methionine synthase
   (S)-S-adenosyl-L-methionine + prephenate(2-) -> S-adenosyl-S-carboxymethyl-L-homocysteine dizwitterion + H2O + keto-phenylpyruvate  (cytosol)
   Genes: JHIPOGAN_03896

201. Acid phosphatase (FMN)
   FMN + H2O -> phosphate + riboflavin  (periplasm)
   Genes: JHIPOGAN_00453

202. uroporphyrinogen-III synthase, EC 4.2.1.75
   preuroporphyrinogen(8-) -> H2O + uroporphyrinogen III(8-)  (cytosol)
   Genes: JHIPOGAN_01499

203. uroporphyrinogen methyltransferase, EC 2.1.1.107
   2 (S)-S-adenosyl-L-methionine + uroporphyrinogen III(8-) -> 2 S-adenosyl-L-homocysteine zwitterion + hydron + precorrin-2(7-)  (cytosol)
   Genes: JHIPOGAN_01956

204. Dihydroneopterin monophosphate dephosphorylase
   7,8-dihydroneopterin 3'-phosphate(2-) + H2O -> Dihydroneopterin + phosphate  (cytosol)

205. Dihydroneopterin epimerase
   Dihydroneopterin <-> 7,8-dihydromonapterin  (cytosol)
   Genes: JHIPOGAN_02360

206. Dihydroneopterin aldolase reversible
   Dihydroneopterin <-> 2-amino-6-(hydroxymethyl)-7,8-dihydropteridin-4-ol + (Z)-1,2-ethenediol  (cytosol)
   Genes: JHIPOGAN_02360

207. 6-hydroxymethyl-dihydropterin pyrophosphokinase
   2-amino-6-(hydroxymethyl)-7,8-dihydropteridin-4-ol + ATP(4-) -> (2-amino-4-hydroxy-7,8-dihydropteridin-6-yl)methyl diphosphate(3-) + adenosine 5'-monophosphate(2-) + hydron  (cytosol)
   Genes: JHIPOGAN_00673

208. GTP cyclohydrolase II (25drapp), EC 3.5.4.25
   GTP(4-) + 3 H2O -> 2,5-diamino-6-(1-D-ribosylamino)pyrimidin-4(3H)-one 5'-phosphate(2-) + formate + 2 hydron + diphosphate(3-)  (cytosol)
   Genes: JHIPOGAN_03161

209. GTP diphosphokinase, EC 2.7.6.5
   ATP(4-) + GTP(4-) -> adenosine 5'-monophosphate(2-) + guanosine 3'-diphosphate 5'-triphosphate(7-) + hydron  (cytosol)
   Genes: JHIPOGAN_02611

210. guanosine-5'-triphosphate,3'-diphosphate diphosphatase, EC 3.6.1.11, 3.6.1.40
   guanosine 3'-diphosphate 5'-triphosphate(7-) + H2O -> hydron + phosphate + guanosine 3',5'-bis(diphosphate)(6-)  (cytosol)
   Genes: JHIPOGAN_01525

211. guanosine-3',5'-bis(diphosphate) 3'-diphosphatase, EC 3.1.7.2
   H2O + guanosine 3',5'-bis(diphosphate)(6-) -> GDP(3-) + diphosphate(3-)  (cytosol)
   Genes: JHIPOGAN_01651

212. GDP diphosphokinase, EC 2.7.6.5
   ATP(4-) + GDP(3-) -> adenosine 5'-monophosphate(2-) + hydron + guanosine 3',5'-bis(diphosphate)(6-)  (cytosol)
   Genes: JHIPOGAN_02611 or JHIPOGAN_01651

213. guanosine 3'-diphosphate 5'-triphosphate 3'-diphosphatase, EC 3.1.7.2
   guanosine 3'-diphosphate 5'-triphosphate(7-) + H2O -> GTP(4-) + diphosphate(3-)  (cytosol)
   Genes: JHIPOGAN_01651

214. GTP cyclohydrolase I, EC 3.5.4.16
   GTP(4-) + H2O -> 7,8-dihydroneopterin 3'-triphosphate(4-) + formate + hydron  (cytosol)
   Genes: JHIPOGAN_04325

215. Dihydroneopterin triphosphate pyrophosphatase, EC 3.6.1.67
   7,8-dihydroneopterin 3'-triphosphate(4-) + H2O -> 7,8-dihydroneopterin 3'-phosphate(2-) + hydron + diphosphate(3-)  (cytosol)
   Genes: JHIPOGAN_03891 or JHIPOGAN_00714

216. dihydroneopterin triphosphate 2'-epimerase, EC 5.1.99.
   7,8-dihydroneopterin 3'-triphosphate(4-) <-> 7,8-dihydromonapterin 3-triphosphate(4-)  (cytosol)
   Genes: JHIPOGAN_04464

217. 6-carboxy-5,6,7,8-tetrahydropterin synthase, EC 4.1.2.50
   7,8-dihydroneopterin 3'-triphosphate(4-) + H2O -> acetaldehyde + 5,6,7,8-tetrahydropterin-6-carboxylate + hydron + triphosphate(4-)  (cytosol)
   Genes: JHIPOGAN_02630

218. Cyclic pyranopterin monophosphate synthase
   GTP(4-) + H2O -> Cyclic pyranopterin monophosphate + diphosphate(3-)  (cytosol)
   Genes: JHIPOGAN_05188 and JHIPOGAN_05190

219. nicotinamide-nucleotide amidase, EC 3.5.1.42
   H2O + NMN(-) -> ammonium + nicotinate D-ribonucleotide(2-)  (cytosol)
   Genes: JHIPOGAN_02703

220. hydroxymethylbilane synthase, EC 2.5.1.61, 4.3.1.8
   H2O + 4 porphobilinogen(1-) -> preuroporphyrinogen(8-) + 4 ammonium  (cytosol)
   Genes: JHIPOGAN_01498

221. NMN nucleosidase, EC 3.2.2.14
   H2O + NMN(-) -> hydron + nicotinamide + D-ribofuranose 5-phosphate(2-)  (cytosol)